# Cardiolipin Biosynthesis CL(i-12:0/i-14:0/i-21:0/i-20:0) (SMP0051993, PW052901)

Organism: Homo sapiens
Category: Disease

## Summary
Cardiolipin (CL) is an important component of the inner mitochondrial membrane where it constitutes about 20% of the total lipid composition. It is essential for the optimal function of numerous enzymes that are involved in mitochondrial energy metabolism. (Wikipedia) Cardiolipin biosynthesis occurs mainly in the mitochondria, but there also exists an alternative synthesis route for CDP-diacylglycerol that takes place in the endoplasmic reticulum. This second route may supplement this pathway. All membrane-localized enzymes are coloured dark green in the image. First, dihydroxyacetone phosphate (or glycerone phosphate) from glycolysis is used by the cytosolic enzyme glycerol-3-phosphate dehydrogenase [NAD(+)] to synthesize sn-glycerol 3-phosphate. Second, the mitochondrial outer membrane enzyme glycerol-3-phosphate acyltransferase esterifies an acyl-group to the sn-1 position of sn-glycerol 3-phosphate to form 1-acyl-sn-glycerol 3-phosphate (lysophosphatidic acid or LPA). Third, the enzyme 1-acyl-sn-glycerol-3-phosphate acyltransferase converts LPA into phosphatidic acid (PA or 1,2-diacyl-sn-glycerol 3-phosphate) by esterifying an acyl-group to the sn-2 position of the glycerol backbone. PA is then transferred to the inner mitochondrial membrane to continue cardiolipin synthesis. Fourth, magnesium-dependent phosphatidate cytidylyltransferase catalyzes the conversion of PA into CDP-diacylglycerol. Fifth, CDP-diacylglycerol--glycerol-3-phosphate 3-phosphatidyltransferase synthesizes phosphatidylglycerophosphate (PGP). Sixth, phosphatidylglycerophosphatase and protein-tyrosine phosphatase dephosphorylates PGP to form phosphatidylglycerol (PG). Last, cardiolipin synthase catalyzes the synthesis of cardiolipin by transferring a phosphatidyl group from a second CDP-diacylglycerol to PG. It requires a divalent metal cation cofactor. Newly synthesized cardiolipins undergo remodeling, a process carried out by the enzyme tafazzin. A mutated tafazzin gene disrupts this post-synthetic remodeling and causes Barth syndrome (BTHS), an X-linked human disease (PMID: 16973164). BTHS patients seem to lack acyl specificity and consequently, many potential cardiolipin species can exist (PMID: 16226238).

## Proteins
Phosphatidate cytidylyltransferase 2 (CDS2, O95674); Cardiolipin synthase (CRLS1, Q9UJA2); CDP-diacylglycerol--glycerol-3-phosphate 3-phosphatidyltransferase, mitochondrial (PGS1, Q32NB8); Glycerol-3-phosphate acyltransferase 1, mitochondrial (GPAM, Q9HCL2); Glycerol-3-phosphate dehydrogenase [NAD(+)], cytoplasmic (GPD1, P21695); Phosphatidylglycerophosphatase and protein-tyrosine phosphatase 1 (PTPMT1, Q8WUK0); 1-acyl-sn-glycerol-3-phosphate acyltransferase epsilon (AGPAT5, Q9NUQ2)

## Metabolites
CDP-DG(i-12:0/i-14:0); CDP-DG(i-21:0/i-20:0); CL(i-12:0/i-14:0/i-21:0/i-20:0); Coenzyme A; Cytidine monophosphate; Cytidine triphosphate; Dihydroxyacetone phosphate; Glycerol 3-phosphate; Hydrogen Ion; Isododecanoyl-CoA; Isotetradecanoyl-CoA; LPA(i-12:0/0:0); NAD; NADH; PA(i-12:0/i-14:0); PG(i-12:0/i-14:0); PGP(i-12:0/i-14:0); Phosphate; Pyrophosphate; Water

## Reactions
1. NADH + Dihydroxyacetone phosphate + Hydrogen Ion => NAD + Glycerol 3-phosphate; catalyst: Glycerol-3-phosphate dehydrogenase [NAD(+)], cytoplasmic (GPD1)
2. Isododecanoyl-CoA + Glycerol 3-phosphate => Coenzyme A + LPA(i-12:0/0:0); catalyst: Glycerol-3-phosphate acyltransferase 1, mitochondrial (GPAM)
3. LPA(i-12:0/0:0) + Isotetradecanoyl-CoA => Coenzyme A + PA(i-12:0/i-14:0); catalyst: 1-acyl-sn-glycerol-3-phosphate acyltransferase epsilon (AGPAT5)
4. PA(i-12:0/i-14:0) + Cytidine triphosphate => Pyrophosphate + CDP-DG(i-12:0/i-14:0); catalyst: Phosphatidate cytidylyltransferase 2 (CDS2); EC 2.7.7.41
5. Glycerol 3-phosphate + CDP-DG(i-12:0/i-14:0) => Cytidine monophosphate + PGP(i-12:0/i-14:0); catalyst: CDP-diacylglycerol--glycerol-3-phosphate 3-phosphatidyltransferase, mitochondrial (PGS1); EC 2.7.8.5
6. PGP(i-12:0/i-14:0) + Water => PG(i-12:0/i-14:0) + Phosphate; catalyst: Phosphatidylglycerophosphatase and protein-tyrosine phosphatase 1 (PTPMT1)
7. CDP-DG(i-21:0/i-20:0) + PG(i-12:0/i-14:0) => Cytidine monophosphate + CL(i-12:0/i-14:0/i-21:0/i-20:0); catalyst: Cardiolipin synthase (CRLS1)

## Linked pathways
Glycolysis via Dihydroxyacetone phosphate

## References
PMID 16678169, PMID 21173190, PMID 22409430, PMID 18238778, PMID 16460752, PMID 24549054, PMID 7772607, PMID 14702039, PMID 17974005